# Taurine and hypotaurine metabolism - Vibrio cholerae O1 MJ-1236
KEGG pathway vcj00430
Organism: Vibrio cholerae O1 MJ-1236 (Prokaryotes > Bacteria > other Gammaproteobacteria > Vibrio)
Derived from the reference map by orthology, which does not show that the pathway is active here.
Class: Metabolism > Metabolism of other amino acids

## Phosphate acetyltransferase-acetate kinase pathway, acetyl-CoA => acetate (module M00579, complete in this genome)
1) Acetyl-CoA <=> Acetyl phosphate. Acetyl-CoA + Orthophosphate <=> CoA + Acetyl phosphate (R00230, EC 2.3.1.8). Catalysed by phosphate acetyltransferase: VCD_003244.
2) Acetyl phosphate <=> Acetate. ATP + Acetate <=> ADP + Acetyl phosphate (R00315, EC 2.7.2.1). Catalysed by acetate kinase: VCD_000020, VCD_003243.

## Further reactions
- L-Glutamate => 2-Oxoglutarate. L-Glutamate + NAD+ + H2O <=> 2-Oxoglutarate + Ammonia + NADH + H+ (R00243, EC 1.4.1.2). Catalysed by glutamate dehydrogenase: VCD_002882.
- Taurine => 5-L-Glutamyl-taurine. (5-L-Glutamyl)-peptide + Taurine <=> Peptide + 5-L-Glutamyl-taurine (R01687, EC 2.3.2.2). Catalysed by gamma-glutamyltranspeptidase / glutathione hydrolase: VCD_001421.
- L-Alanine <=> Pyruvate. L-Alanine + NAD+ + H2O <=> Pyruvate + Ammonia + NADH + H+ (R00396, EC 1.4.1.1). Catalysed by alanine dehydrogenase: VCD_002457.

## Modules complete in this genome
- Phosphate acetyltransferase-acetate kinase pathway, acetyl-CoA => acetate (M00579)
